# Nonribosomal peptide structures - Bacillus cereus E33L
KEGG pathway bcz01054
Organism: Bacillus cereus E33L (Prokaryotes > Bacteria > Bacilli > Bacillus)
Derived from the reference map by orthology, which does not show that the pathway is active here.
Class: Metabolism > Metabolism of terpenoids and polyketides

[Genes]
  asp (BCE33L2383): aspartate racemase [K01779; EC 5.1.1.13]

[Compounds on the reference map, across all species]
L-Serine; Viomycin; Bleomycin B2; Microcystin LR; Gramicidin S; Pristinamycin IA; Mycosubtilin; Tyrocidine; Fengycin; Surfactin; Lichenysin D; Iturin A; Bacillomycin D; Syringomycin; Bacitracin A; Aminomalonyl-[acp]; Colibactin
